Cardiolipin Biosynthesis CL(14:0/i-17:0/22:0/24:0) (SMP0203879)

Organism: Homo sapiens
Category: Metabolic

Summary:
Cardiolipin (CL) is an important component of the inner mitochondrial membrane where it constitutes about 20% of the total lipid composition. It is essential for the optimal function of numerous enzymes that are involved in mitochondrial energy metabolism (Wikipedia). Cardiolipin biosynthesis occurs mainly in the mitochondria, but there also exists an alternative synthesis route for CDP-diacylglycerol that takes place in the endoplasmic reticulum. This second route may supplement this pathway. All membrane-localized enzymes are coloured dark green in the image. First, dihydroxyacetone phosphate (or glycerone phosphate) from glycolysis is used by the cytosolic enzyme glycerol-3-phosphate dehydrogenase [NAD(+)] to synthesize sn-glycerol 3-phosphate. Second, the mitochondrial outer membrane enzyme glycerol-3-phosphate acyltransferase esterifies an acyl-group to the sn-1 position of sn-glycerol 3-phosphate to form 1-acyl-sn-glycerol 3-phosphate (lysophosphatidic acid or LPA). Third, the enzyme 1-acyl-sn-glycerol-3-phosphate acyltransferase converts LPA into phosphatidic acid (PA or 1,2-diacyl-sn-glycerol 3-phosphate) by esterifying an acyl-group to the sn-2 position of the glycerol backbone. PA is then transferred to the inner mitochondrial membrane to continue cardiolipin synthesis. Fourth, magnesium-dependent phosphatidate cytidylyltransferase catalyzes the conversion of PA into CDP-diacylglycerol. Fifth, CDP-diacylglycerol--glycerol-3-phosphate 3-phosphatidyltransferase synthesizes phosphatidylglycerophosphate (PGP). Sixth, phosphatidylglycerophosphatase and protein-tyrosine phosphatase dephosphorylates PGP to form phosphatidylglycerol (PG). Last, cardiolipin synthase catalyzes the synthesis of cardiolipin by transferring a phosphatidyl group from a second CDP-diacylglycerol to PG. It requires a divalent metal cation cofactor.

Reactions among these elements:
1. Dihydroxyacetone phosphate + NADH => Glycerol 3-phosphate + NAD; catalysed by Glycerol-3-phosphate dehydrogenase [NAD(+)], cytoplasmic (GPD1)
2. Tetradecanoyl-CoA  + Glycerol 3-phosphate => Coenzyme A + LysoPA(14:0/0:0); catalysed by Glycerol-3-phosphate acyltransferase (GPAM), glycerol-3-phosphate acyltransferase

Proteins:
Glycerol-3-phosphate dehydrogenase [NAD(+)], cytoplasmic (GPD1, P21695); 1-Acyl-sn-glycerol-3-phosphate acyltransferase epsilon (AGPAT5, Q9NUQ2); Phosphatidate cytidylyltransferase 2 (CDS2, O95674); CDP-diacylglycerol--glycerol-3-phosphate 3-phosphatidyltransferase, mitochondrial (PGS1, Q32NB8); Phosphatidylglycerophosphatase and protein-tyrosine phosphatase 1 (PTPMT1, Q8WUK0); Cardiolipin synthase (CRLS1, Q9UJA2); Glycerol-3-phosphate acyltransferase

Genes in the diagram:
GPAM

Metabolites:
CDP-DG(22:0/24:0); Coenzyme A; Cytidine monophosphate; Cytidine triphosphate; Dihydroxyacetone phosphate; Glycerol 3-phosphate; Hydrogen Ion; Isoheptadecanoyl-CoA; LysoPA(14:0/0:0); NAD; NADH; PA(14:0/i-17:0); PG(16:0/16:0); Phosphate; Pyrophosphate; Tetradecanoyl-CoA ; Water

References:
PMID 16678169, PMID 21173190, PMID 22409430, PMID 18238778, PMID 16460752, PMID 24549054, PMID 7772607, PMID 14702039, PMID 17974005